AGORA 1.03 Bacillus flexus 27Col1.1E: Vitamin B12 metabolism
Organism: Bacillus flexus 27Col1.1E
34 reactions and 26 genes.

1. Cobinamide adenyltransferase (CBIAT), EC 2.5.1.17
   ATP + Cobinamide + H+ ⇌ Adenosyl cobinamide + triphosphate(5-)  (cytosol)
   Genes: g.209156.CDS.4369 or g.209156.CDS.3580

2. adenosylcobinamide amidohydrolase (ADCOBASr)
   adenosyl-cobyric acid + 1-Aminopropan-2-ol ⇌ Adenosyl cobinamide + H2O  (cytosol)
   Genes: g.209156.CDS.4454

3. Adenosyl cobinamide kinase (ADOCBIK), EC 2.7.1.156
   Adenosyl cobinamide + ATP → Adenosyl cobinamide phosphate + ADP + H+  (cytosol)
   Genes: g.209156.CDS.4972 or g.209156.CDS.2844

4. Adenosyl cobinamide phosphate guanyltransferase (ACBIPGT), EC 2.7.7.62
   Adenosyl cobinamide phosphate + GTP + H+ → Adenosine-GDP-cobinamide + Diphosphate  (cytosol)
   Genes: g.209156.CDS.4972

5. Adenosylcobalamin 5-phosphate synthase (ADOCBLS), EC 2.7.8.26
   Adenosine-GDP-cobinamide + N1-(alpha-D-ribosyl)-5,6-dimethylbenzimidazole → Adenosylcobalamin + GMP + H+  (cytosol)
   Genes: g.209156.CDS.4818

6. Adenosyl cobinamide kinase (GTP) (ADOCBIK2)
   Adenosyl cobinamide + GTP → Adenosyl cobinamide phosphate + GDP + H+  (cytosol)
   Genes: g.209156.CDS.4972 or g.209156.CDS.2844

7. Oxygen Independent coproporphyrinogen-III oxidase (CPPPGO2), EC 1.3.98.3, 1.3.99.22
   2 S-Adenosyl-L-methionine + Coproporphyrinogen III → 2 CO2 + 2 5-Deoxyadenosine + 2 L-methionine + Protoporphyrinogen IX  (cytosol)
   Genes: g.209156.CDS.5343

8. precorrin-3B C17-methyltransferase (PC17M), EC 2.1.1.131
   S-Adenosyl-L-methionine + Precorrin 3B → S-Adenosyl-L-homocysteine + 3 H+ + Precorrin 4  (cytosol)
   Genes: g.209156.CDS.3003

9. S adenosyl L methionine precorrin 1 C methyltransferase (P1CM)
   S-Adenosyl-L-methionine + Precorrin 1 ⇌ S-Adenosyl-L-homocysteine + dihydrosirohydrochlorin  (cytosol)
   Genes: g.209156.CDS.975 or g.209156.CDS.4686 or g.209156.CDS.3500

10. S adenosyl L methionine uroporphyrinogen III C methyltransferase (UPP3MT3)
   S-Adenosyl-L-methionine + Uroporphyrinogen III ⇌ S-Adenosyl-L-homocysteine + H+ + Precorrin 1  (cytosol)
   Genes: g.209156.CDS.975 or g.209156.CDS.4686 or g.209156.CDS.3500

11. precorrin-2 C20-methyltransferase (PC20M), EC 2.1.1.130
   S-Adenosyl-L-methionine + dihydrosirohydrochlorin → S-Adenosyl-L-homocysteine + H+ + Precorrin 3 A  (cytosol)
   Genes: g.209156.CDS.3523

12. precorrin-4 C11-methyltransferase (PC11M), EC 2.1.1.133
   S-Adenosyl-L-methionine + Precorrin 4 → S-Adenosyl-L-homocysteine + H+ + Precorrin 5  (cytosol)
   Genes: g.209156.CDS.3414

13. precorrin-6A reductase (PC6AR), EC 1.3.1.54
   H+ + NADPH + Precorrin 6A → NADP+ + Precorrin 6B  (cytosol)
   Genes: g.209156.CDS.3798

14. precorrin-6Y C5,15-methyltransferase (decarboxylating) (PC6YM), EC 2.1.1.132
   2 S-Adenosyl-L-methionine + Precorrin 6B → 2 S-Adenosyl-L-homocysteine + CO2 + 2 H+ + Precorrin 8  (cytosol)
   Genes: g.209156.CDS.3333 or g.209156.CDS.3333

15. precorrin-8X methylmutase (PC8XM), EC 5.4.99.61
   H+ + Precorrin 8 → Hydrogenobyrinate  (cytosol)
   Genes: g.209156.CDS.3803

16. Hydrogenobyrinate  <=> Hydrogenobyrinate a,c diamide (R05224)
   2 ATP + 2 L-glutamine + H2O + Hydrogenobyrinate → 2 ADP + 2 L-glutamate(1-) + H+ + Hydrogenobyrinate a,c diamide + Diphosphate  (cytosol)
   Genes: g.209156.CDS.3677

17. alpha-ribazole 5-phosphate phosphatase (RZ5PP), EC 3.1.3.73
   N1-(5-Phospho-alpha-D-ribosyl)-5,6-dimethylbenzimidazole + H2O → phosphate + N1-(alpha-D-ribosyl)-5,6-dimethylbenzimidazole  (cytosol)
   Genes: g.209156.CDS.4106

18. sirohydrochlorin cobaltochelatase, irreversible (SHCHCC2)
   Co2+ + sirohydrochlorin → cobalt-precorrin 2 + H+  (cytosol)
   Genes: g.209156.CDS.3391

19. precorrin-2 C20-methyltransferase (CPC2MT), EC 2.1.1.151
   S-Adenosyl-L-methionine + cobalt-precorrin 2 → S-Adenosyl-L-homocysteine + cobalt-precorrin 3 + H+  (cytosol)
   Genes: g.209156.CDS.3523

20. precorrin-3B C17-methyltransferase (CPC3MT), EC 2.1.1.131
   S-Adenosyl-L-methionine + cobalt-precorrin 3 → S-Adenosyl-L-homocysteine + cobalt-precorrin 4  (cytosol)
   Genes: g.209156.CDS.3003

21. precorrin-4 C11-methyltransferase (CPC4MT), EC 2.1.1.133
   S-Adenosyl-L-methionine + cobalt-precorrin 4 → S-Adenosyl-L-homocysteine + cobalt-precorrin 5 + H+  (cytosol)
   Genes: g.209156.CDS.3414

22. Precorrin-5 C1-methyltransferase, step 1 (CPC5MT1)
   cobalt-precorrin 5 + H2O → acetaldehyde + Cobalt-precorrin-5b + H+  (cytosol)
   Genes: g.209156.CDS.3043

23. Precorrin-5 C1-methyltransferase, step 2 (CPC5MT2)
   S-Adenosyl-L-methionine + Cobalt-precorrin-5b → S-Adenosyl-L-homocysteine + cobalt-precorrin 6  (cytosol)
   Genes: g.209156.CDS.3862

24. precorrin-6A reductase (CPC6R), EC 1.3.1.54
   cobalt-precorrin 6 + H+ + NADPH → cobalt-dihydro-precorrin 6 + NADP+  (cytosol)
   Genes: g.209156.CDS.3798

25. precorrin-6Y C5,15-methyltransferase (decarboxylating) (CPC6MT), EC 2.1.1.132
   2 S-Adenosyl-L-methionine + cobalt-dihydro-precorrin 6 → 2 S-Adenosyl-L-homocysteine + CO2 + cobalt-precorrin 8 + H+  (cytosol)
   Genes: g.209156.CDS.3333

26. precorrin-8X methylmutase (CPC8MM), EC 5.4.99.60
   cobalt-precorrin 8 ⇌ Cobyrinate  (cytosol)
   Genes: g.209156.CDS.3803

27. Cob(II)yrinate a,c-diamide synthase (glutamine-hydrolysing) (CYRDAS)
   2 ATP + Cobyrinate + 2 L-glutamine + H2O → 2 ADP + Cob(II)yrinate a,c diamide + 2 L-glutamate(1-) + H+ + Diphosphate  (cytosol)
   Genes: g.209156.CDS.3677

28. cob(II)yrinic acid a,c-diamide reductase (CYRDAR)
   2 Cob(II)yrinate a,c diamide + NADH → 2 Cob(I)yrinate a,c diamide + H+ + NAD+  (cytosol)
   Genes: g.209156.CDS.868

29. cob(I)yrinic acid a,c-diamide adenosyltransferase (CYRDAAT), EC 2.5.1.17
   ATP + Cob(I)yrinate a,c diamide + H+ → Adenosyl cobyrinate diamide + triphosphate(5-)  (cytosol)
   Genes: g.209156.CDS.4369 or g.209156.CDS.3580

30. adenosylcobyric acid synthase (glutamine-hydrolysing) (ADCYRS), EC 6.3.5.10
   Adenosyl cobyrinate diamide + 4 ATP + 4 L-glutamine + 4 H2O → adenosyl-cobyric acid + 4 ADP + 4 L-glutamate(1-) + 4 H+ + 4 phosphate  (cytosol)
   Genes: g.209156.CDS.3089

31. adenosylcobinamide-phosphate synthase (ADCPS1), EC 6.3.1.10
   adenosyl-cobyric acid + 1-Aminopropan-2-ol + ATP → Adenosyl cobinamide + ADP + H+ + phosphate  (cytosol)
   Genes: g.209156.CDS.4481

32. adenosylcobinamide-phosphate synthase (ADCPS2), EC 6.3.1.10
   adenosyl-cobyric acid + D-1-Aminopropan-2-ol O-phosphate + ATP → Adenosyl cobinamide phosphate + ADP + H+ + phosphate  (cytosol)
   Genes: g.209156.CDS.4481

33. sirohydrochlorin ferrochelatase (SHCHF), EC 4.99.1.4
   Fe2+ + sirohydrochlorin → 3 H+ + Siroheme  (cytosol)
   Genes: g.209156.CDS.4523

34. threonine-phosphate decarboxylase (THRPD)
   H+ + L-Threonine O-3-phosphate → D-1-Aminopropan-2-ol O-phosphate + CO2  (cytosol)
   Genes: g.209156.CDS.4623

Genes: g.209156.CDS.4972, g.209156.CDS.4454, g.209156.CDS.4481, g.209156.CDS.3089, g.209156.CDS.2844, g.209156.CDS.4818, g.209156.CDS.4369, g.209156.CDS.3580, g.209156.CDS.3523, g.209156.CDS.3003, g.209156.CDS.3414, g.209156.CDS.3043, g.209156.CDS.3862, g.209156.CDS.3333, g.209156.CDS.3798, g.209156.CDS.3803, g.209156.CDS.5343, g.209156.CDS.868, g.209156.CDS.3677, g.209156.CDS.975, g.209156.CDS.4686, g.209156.CDS.3500, g.209156.CDS.4106, g.209156.CDS.3391, g.209156.CDS.4523, g.209156.CDS.4623